One subsystem of blankName (saracardoso/Metabolic_Models), a genome-scale metabolic model of Homo sapiens: 62 reactions and 8 genes.

- H2O + propanoyl-CoA -> CoA + H+ + propanoate in the cytosol. MAR00154 (EC 3.1.2.2), encoded by ACOT7 or ACOT2 or ACOT9 or BAAT or ACOT4 or ACOT1 or ACOT6. PMID 11013297, 11013297.
- H2O + lauroyl-CoA -> CoA + H+ + lauric acid in the cytosol. MAR00189 (EC 3.1.2.2), encoded by ACOT7 or ACOT2 or BAAT or ACOT4 or ACOT1 or ACOT6. Closed in the default model.
- H2O + tridecanoyl-CoA -> CoA + H+ + tridecylic acid in the cytosol. MAR00193 (EC 3.1.2.2), encoded by ACOT7 or ACOT2 or BAAT or ACOT4 or ACOT1 or ACOT6. Closed in the default model.
- H2O + myristoyl-CoA -> CoA + H+ + myristic acid in the cytosol. MAR00197 (EC 3.1.2.2), encoded by ACOT7 or ACOT2 or BAAT or ACOT4 or ACOT1 or ACOT6. Closed in the default model.
- (9E)-tetradecenoyl-CoA + H2O -> (9E)-tetradecenoic acid + CoA + H+ in the cytosol. MAR00201 (EC 3.1.2.2), encoded by ACOT7 or ACOT2 or BAAT or ACOT4 or ACOT1 or ACOT6. Closed in the default model.
- (7Z)-tetradecenoyl-CoA + H2O -> (7Z)-tetradecenoic acid + CoA + H+ in the cytosol. MAR00206 (EC 3.1.2.2), encoded by ACOT7 or ACOT2 or BAAT or ACOT4 or ACOT1 or ACOT6. Closed in the default model.
- 5-tetradecenoyl-CoA + H2O -> CoA + H+ + physeteric acid in the cytosol. MAR00210 (EC 3.1.2.2), encoded by ACOT7 or ACOT2 or BAAT or ACOT4 or ACOT1 or ACOT6. Closed in the default model.
- H2O + pentadecanoyl-CoA -> CoA + H+ + pentadecylic acid in the cytosol. MAR00214 (EC 3.1.2.2), encoded by ACOT7 or ACOT2 or BAAT or ACOT4 or ACOT1 or ACOT6. Closed in the default model.
- H2O + palmitoyl-CoA -> CoA + H+ + palmitate in the cytosol. MAR00223 (EC 3.1.2.2), encoded by ACOT7 or ACOT2 or BAAT or ACOT4 or ACOT1 or ACOT6. Closed in the default model.
- H2O + palmitoleoyl-CoA -> CoA + H+ + palmitolate in the cytosol. MAR00230 (EC 3.1.2.2), encoded by ACOT7 or ACOT2 or BAAT or ACOT4 or ACOT1 or ACOT6. Closed in the default model.
- 7-hexadecenoyl-CoA + H2O -> 7-palmitoleic acid + CoA + H+ in the cytosol. MAR00234 (EC 3.1.2.2), encoded by ACOT7 or ACOT2 or BAAT or ACOT4 or ACOT1 or ACOT6. Closed in the default model.
- H2O + heptadecanoyl-CoA -> CoA + H+ + margaric acid in the cytosol. MAR00238 (EC 3.1.2.2), encoded by ACOT7 or ACOT2 or BAAT or ACOT4 or ACOT1 or ACOT6. Closed in the default model.
- (10Z)-heptadecenoyl-CoA + H2O -> (10Z)-heptadecenoic acid + CoA + H+ in the cytosol. MAR00242 (EC 3.1.2.2), encoded by ACOT7 or ACOT2 or BAAT or ACOT4 or ACOT1 or ACOT6. Closed in the default model.
- 9-heptadecenoyl-CoA + H2O -> 9-heptadecylenic acid + CoA + H+ in the cytosol. MAR00246 (EC 3.1.2.2), encoded by ACOT7 or ACOT2 or BAAT or ACOT4 or ACOT1 or ACOT6. Closed in the default model.
- H2O + stearoyl-CoA -> CoA + H+ + stearate in the cytosol. MAR00250 (EC 3.1.2.2), encoded by ACOT7 or ACOT2 or BAAT or ACOT4 or ACOT1 or ACOT6. PMID 10092594, 9153233, 16103133, 16940157, 16103133, 16940157, 10578051, 16103133, 16940157, 16103133, 16940157, 16103133, 16940157, 16940157. Closed in the default model.
- (13Z)-octadecenoyl-CoA + H2O -> (13Z)-octadecenoic acid + CoA + H+ in the cytosol. MAR00256 (EC 3.1.2.2), encoded by ACOT7 or ACOT2 or BAAT or ACOT4 or ACOT1 or ACOT6. Closed in the default model.
- cis-vaccenoyl-CoA + H2O -> cis-vaccenic acid + CoA + H+ in the cytosol. MAR00260 (EC 3.1.2.2), encoded by ACOT7 or ACOT2 or BAAT or ACOT4 or ACOT1 or ACOT6. Closed in the default model.
- H2O + oleoyl-CoA -> CoA + H+ + oleate in the cytosol. MAR00264 (EC 3.1.2.2), encoded by ACOT7 or ACOT2 or BAAT or ACOT4 or ACOT1 or ACOT6. Closed in the default model.
- (9E)-octadecenoyl-CoA + H2O -> CoA + elaidate + H+ in the cytosol. MAR00268 (EC 3.1.2.2), encoded by ACOT7 or ACOT2 or BAAT or ACOT4 or ACOT1 or ACOT6. Closed in the default model.
- (7Z)-octadecenoyl-CoA + H2O -> (7Z)-octadecenoic acid + CoA + H+ in the cytosol. MAR00272 (EC 3.1.2.2), encoded by ACOT7 or ACOT2 or BAAT or ACOT4 or ACOT1 or ACOT6. Closed in the default model.
- (6Z,9Z)-octadecadienoyl-CoA + H2O -> (6Z,9Z)-octadecadienoic acid + CoA + H+ in the cytosol. MAR00276 (EC 3.1.2.2), encoded by ACOT7 or ACOT2 or BAAT or ACOT4 or ACOT1 or ACOT6. Closed in the default model.
- H2O + nonadecanoyl-CoA -> CoA + H+ + nonadecylic acid in the cytosol. MAR00280 (EC 3.1.2.2), encoded by ACOT7 or ACOT2 or BAAT or ACOT4 or ACOT1 or ACOT6. Closed in the default model.
- eicosanoyl-CoA + H2O -> CoA + eicosanoate + H+ in the cytosol. MAR00284 (EC 3.1.2.2), encoded by ACOT7 or ACOT2 or BAAT or ACOT4 or ACOT1 or ACOT6. PMID 10092594, 9153233, 16103133, 16940157, 16103133, 16940157, 10578051, 16103133, 16940157, 16103133, 16940157, 16103133, 16940157, 16940157. Closed in the default model.
- (13Z)-eicosenoyl-CoA + H2O -> (13Z)-eicosenoic acid + CoA + H+ in the cytosol. MAR00290 (EC 3.1.2.2), encoded by ACOT7 or ACOT2 or BAAT or ACOT4 or ACOT1 or ACOT6. Closed in the default model.
- (11Z)-eicosenoyl-CoA + H2O -> cis-gondoic acid + CoA + H+ in the cytosol. MAR00294 (EC 3.1.2.2), encoded by ACOT7 or ACOT2 or BAAT or ACOT4 or ACOT1 or ACOT6. Closed in the default model.
- 9-eicosenoyl-CoA + H2O -> 9-eicosenoic acid + CoA + H+ in the cytosol. MAR00298 (EC 3.1.2.2), encoded by ACOT7 or ACOT2 or BAAT or ACOT4 or ACOT1 or ACOT6. Closed in the default model.
- (8Z,11Z)-eicosadienoyl-CoA + H2O -> 8,11-eicosadienoic acid + CoA + H+ in the cytosol. MAR00302 (EC 3.1.2.2), encoded by ACOT7 or ACOT2 or BAAT or ACOT4 or ACOT1 or ACOT6. Closed in the default model.
- (5Z,8Z,11Z)-eicosatrienoyl-CoA + H2O -> CoA + H+ + mead acid in the cytosol. MAR00306 (EC 3.1.2.2), encoded by ACOT7 or ACOT2 or BAAT or ACOT4 or ACOT1 or ACOT6. Closed in the default model.
- H2O + heneicosanoyl-CoA -> CoA + H+ + henicosanoic acid in the cytosol. MAR00310 (EC 3.1.2.2), encoded by ACOT7 or ACOT2 or BAAT or ACOT4 or ACOT1 or ACOT6. Closed in the default model.
- docosanoyl-CoA + H2O -> behenic acid + CoA + H+ in the cytosol. MAR00314 (EC 3.1.2.2), encoded by ACOT7 or ACOT2 or BAAT or ACOT4 or ACOT1 or ACOT6. PMID 10092594, 9153233, 16103133, 16940157, 16103133, 16940157, 10578051, 16103133, 16940157, 16103133, 16940157, 16103133, 16940157, 16940157. Closed in the default model.
- (13Z)-docosenoyl-CoA + H2O -> cis-erucic acid + CoA + H+ in the cytosol. MAR00320 (EC 3.1.2.2), encoded by ACOT7 or ACOT2 or BAAT or ACOT4 or ACOT1 or ACOT6. Closed in the default model.
- (11Z)-docosenoyl-CoA + H2O -> cis-cetoleic acid + CoA + H+ in the cytosol. MAR00324 (EC 3.1.2.2), encoded by ACOT7 or ACOT2 or BAAT or ACOT4 or ACOT1 or ACOT6. Closed in the default model.
- H2O + tricosanoyl-CoA -> CoA + H+ + tricosanoic acid in the cytosol. MAR00328 (EC 3.1.2.2), encoded by ACOT7 or ACOT2 or BAAT or ACOT4 or ACOT1 or ACOT6. Closed in the default model.
- H2O + tetracosanoyl-CoA -> CoA + H+ + lignocerate in the cytosol. MAR00332 (EC 3.1.2.2), encoded by ACOT7 or ACOT2 or BAAT or ACOT4 or ACOT1 or ACOT6. PMID 10092594, 9153233, 16103133, 16940157, 16103133, 16940157, 10578051, 16103133, 16940157, 16103133, 16940157, 16103133, 16940157, 16940157. Closed in the default model.
- (15Z)-tetracosenoyl-CoA + H2O -> CoA + H+ + nervonic acid in the cytosol. MAR00338 (EC 3.1.2.2), encoded by ACOT7 or ACOT2 or BAAT or ACOT4 or ACOT1 or ACOT6. Closed in the default model.
- H2O + hexacosanoyl-CoA -> cerotic acid + CoA + H+ in the cytosol. MAR00342 (EC 3.1.2.2), encoded by ACOT7 or ACOT2 or BAAT or ACOT4 or ACOT1 or ACOT6. Closed in the default model.
- H2O + hexacosenoyl-CoA -> CoA + H+ + ximenic acid in the cytosol. MAR00346 (EC 3.1.2.2), encoded by ACOT7 or ACOT2 or BAAT or ACOT4 or ACOT1 or ACOT6. Closed in the default model.
- H2O + linolenoyl-CoA -> CoA + H+ + linolenate in the cytosol. MAR00350 (EC 3.1.2.2), encoded by ACOT7 or ACOT2 or BAAT or ACOT4 or ACOT1 or ACOT6. Closed in the default model.
- (6Z,9Z,12Z,15Z)-octadecatetraenoyl-CoA + H2O -> CoA + H+ + stearidonic acid in the cytosol. MAR00354 (EC 3.1.2.2), encoded by ACOT7 or ACOT2 or BAAT or ACOT4 or ACOT1 or ACOT6. Closed in the default model.
- (8Z,11Z,14Z,17Z)-eicosatetraenoyl-CoA + H2O -> CoA + H+ + omega-3-arachidonic acid in the cytosol. MAR00358 (EC 3.1.2.2), encoded by ACOT7 or ACOT2 or BAAT or ACOT4 or ACOT1 or ACOT6. Closed in the default model.
- (5Z,8Z,11Z,14Z,17Z)-eicosapentaenoyl-CoA + H2O -> CoA + EPA + H+ in the cytosol. MAR00362 (EC 3.1.2.2), encoded by ACOT7 or ACOT2 or BAAT or ACOT4 or ACOT1 or ACOT6. Closed in the default model.
- (7Z,10Z,13Z,16Z,19Z)-docosapentaenoyl-CoA + H2O -> CoA + DPA + H+ in the cytosol. MAR00366 (EC 3.1.2.2), encoded by ACOT7 or ACOT2 or BAAT or ACOT4 or ACOT1 or ACOT6. Closed in the default model.
- (9Z,12Z,15Z,18Z,21Z)-tetracosapentaenoyl-CoA + H2O -> (9Z,12Z,15Z,18Z,21Z)-TPA + CoA + H+ in the cytosol. MAR00370 (EC 3.1.2.2), encoded by ACOT7 or ACOT2 or BAAT or ACOT4 or ACOT1 or ACOT6. Closed in the default model.
- (6Z,9Z,12Z,15Z,18Z,21Z)-tetracosahexaenoyl-CoA + H2O -> (6Z,9Z,12Z,15Z,18Z,21Z)-THA + CoA + H+ in the cytosol. MAR00374 (EC 3.1.2.2), encoded by ACOT7 or ACOT2 or BAAT or ACOT4 or ACOT1 or ACOT6. Closed in the default model.
- (4Z,7Z,10Z,13Z,16Z,19Z)-docosahexaenoyl-CoA + H2O -> CoA + DHA + H+ in the cytosol. MAR00378 (EC 3.1.2.2), encoded by ACOT7 or ACOT2 or BAAT or ACOT4 or ACOT1 or ACOT6. Closed in the default model.
- (11Z,14Z,17Z)-eicosatrienoyl-CoA + H2O -> (11Z,14Z,17Z)-eicosatrienoic acid + CoA + H+ in the cytosol. MAR00382 (EC 3.1.2.2), encoded by ACOT7 or ACOT2 or BAAT or ACOT4 or ACOT1 or ACOT6. Closed in the default model.
- 13,16,19-docosatrienoyl-CoA + H2O -> 13,16,19-docosatrienoic acid + CoA + H+ in the cytosol. MAR00386 (EC 3.1.2.2), encoded by ACOT7 or ACOT2 or BAAT or ACOT4 or ACOT1 or ACOT6. Closed in the default model.
- 10,13,16,19-docosatetraenoyl-CoA + H2O -> 10,13,16,19-docosatetraenoic acid + CoA + H+ in the cytosol. MAR00390 (EC 3.1.2.2), encoded by ACOT7 or ACOT2 or BAAT or ACOT4 or ACOT1 or ACOT6. Closed in the default model.
- 12,15,18,21-tetracosatetraenoyl-CoA + H2O -> 12,15,18,21-tetracosatetraenoic acid + CoA + H+ in the cytosol. MAR00394 (EC 3.1.2.2), encoded by ACOT7 or ACOT2 or BAAT or ACOT4 or ACOT1 or ACOT6. Closed in the default model.
- H2O + linoleoyl-CoA -> CoA + H+ + linoleate in the cytosol. MAR00398 (EC 3.1.2.2), encoded by ACOT7 or ACOT2 or BAAT or ACOT4 or ACOT1 or ACOT6. Closed in the default model.
- gamma-linolenoyl-CoA + H2O -> CoA + gamma-linolenate + H+ in the cytosol. MAR00402 (EC 3.1.2.2), encoded by ACOT7 or ACOT2 or BAAT or ACOT4 or ACOT1 or ACOT6. Closed in the default model.
- dihomo-gamma-linolenoyl-CoA + H2O -> CoA + dihomo-gamma-linolenate + H+ in the cytosol. MAR00406 (EC 3.1.2.2), encoded by ACOT7 or ACOT2 or BAAT or ACOT4 or ACOT1 or ACOT6. Closed in the default model.
- arachidonyl-CoA + H2O -> arachidonate + CoA + H+ in the cytosol. MAR00410 (EC 3.1.2.2), encoded by ACOT7 or ACOT2 or BAAT or ACOT4 or ACOT1 or ACOT6. Closed in the default model.
- (7Z,10Z,13Z,16Z)-docosatetraenoyl-CoA + H2O -> adrenic acid + CoA + H+ in the cytosol. MAR00414 (EC 3.1.2.2), encoded by ACOT7 or ACOT2 or BAAT or ACOT4 or ACOT1 or ACOT6. Closed in the default model.
- (9Z,12Z,15Z,18Z)-tetracosatetraenoyl-CoA + H2O -> (9Z,12Z,15Z,18Z)-TTA + CoA + H+ in the cytosol. MAR00418 (EC 3.1.2.2), encoded by ACOT7 or ACOT2 or BAAT or ACOT4 or ACOT1 or ACOT6. Closed in the default model.
- (6Z,9Z,12Z,15Z,18Z)-tetracosapentaenoyl-CoA + H2O -> (6Z,9Z,12Z,15Z,18Z)-TPA + CoA + H+ in the cytosol. MAR00422 (EC 3.1.2.2), encoded by ACOT7 or ACOT2 or BAAT or ACOT4 or ACOT1 or ACOT6. Closed in the default model.
- (4Z,7Z,10Z,13Z,16Z)-docosapentaenoyl-CoA + H2O -> (4Z,7Z,10Z,13Z,16Z)-DPA + CoA + H+ in the cytosol. MAR00426 (EC 3.1.2.2), encoded by ACOT7 or ACOT2 or BAAT or ACOT4 or ACOT1 or ACOT6. Closed in the default model.
- (11Z,14Z)-eicosadienoyl-CoA + H2O -> (11Z,14Z)-eicosadienoic acid + CoA + H+ in the cytosol. MAR00430 (EC 3.1.2.2), encoded by ACOT7 or ACOT2 or BAAT or ACOT4 or ACOT1 or ACOT6. Closed in the default model.
- (13Z,16Z)-docosadienoyl-CoA + H2O -> (13Z,16Z)-docosadienoic acid + CoA + H+ in the cytosol. MAR00434 (EC 3.1.2.2), encoded by ACOT7 or ACOT2 or BAAT or ACOT4 or ACOT1 or ACOT6. Closed in the default model.
- 10,13,16-docosatrienoyl-CoA + H2O -> 10,13,16-docosatriynoic acid + CoA + H+ in the cytosol. MAR00438 (EC 3.1.2.2), encoded by ACOT7 or ACOT2 or BAAT or ACOT4 or ACOT1 or ACOT6. Closed in the default model.
- acetyl-CoA + H2O -> acetate + CoA + H+ in the peroxisome. MAR03475 (EC 3.1.2.27), encoded by ACOT8. PMID 10092594, 16756494.
- formyl-CoA + H2O -> CoA + formate + H+ in the cytosol. MAR03477, no gene assigned. PMID 9166898.

Genes: ACOT7, ACOT2, ACOT9, BAAT, ACOT4, ACOT1, ACOT6, ACOT8

Subsystem: Acyl-CoA hydrolysis